iOcol (maureencarey/paradigm): tRNA charging
Organism: an organism or community that the file does not name
21 reactions and 1 gene.
The model file names no subsystems; reactions are grouped by the subsystem or pathway that their identifiers have in BiGG, VMH, KEGG or MetaCyc, so a group may be only a fragment of its pathway.

- L-Alanine + ATP + TRNA(Ala) → L-Alanyl-tRNA(Ala) + AMP + Diphosphate in the cytoplasm. Alanyl-tRNA synthetase (EC 6.1.1.7), no gene assigned.
- L-Arginine + ATP + TRNA(Arg) → AMP + L-Arginyl-tRNA(Arg) + Diphosphate in the cytoplasm. Arginyl-tRNA synthetase (EC 6.1.1.19), no gene assigned.
- L-Aspartate + ATP + TRNA(Asp) → AMP + L-Aspartyl-tRNA(Asp) + Diphosphate in the cytoplasm. Aspartyl-tRNA synthetase (EC 6.1.1.23, 6.1.1.12), no gene assigned.
- ATP + L-Lysine + TRNA(Lys) → AMP + L-Lysine-tRNA (Lys) + Diphosphate in the cytoplasm. Lysyl-tRNA synthetase (EC 6.1.1.6), no gene assigned.
- ATP + TRNA(Val) + L-Valine → AMP + Diphosphate + L-Valyl-tRNA(Val) in the cytoplasm. Valyl-tRNA synthetase (EC 6.1.1.9), no gene assigned.
- ATP + L-Phenylalanine + TRNA(Phe) → AMP + L-Phenylalanyl-tRNA(Phe) + Diphosphate in the cytoplasm. Phenylalanyl-tRNA synthetase (EC 6.1.1.20), no gene assigned.
- ATP + L-Cysteine + TRNA(Cys) → AMP + L-Cysteinyl-tRNA(Cys) + Diphosphate in the cytoplasm. Cysteinyl-tRNA synthetase (EC 6.1.1.16, 6.1.1.15), no gene assigned.
- ATP + L-Leucine + TRNA(Leu) → AMP + L-Leucyl-tRNA(Leu) + Diphosphate in the cytoplasm. Leucyl-tRNA synthetase (EC 6.1.1.4), no gene assigned.
- ATP + L-Methionine + TRNA(Met) → AMP + L-Methionyl-tRNA (Met) + Diphosphate in the cytoplasm. Methionyl-tRNA synthetase (EC 6.1.1.10), no gene assigned.
- ATP + L-Threonine + TRNA(Thr) → AMP + Diphosphate + L-Threonyl-tRNA(Thr) in the cytoplasm. Threonyl-tRNA synthetase (EC 6.1.1.3), no gene assigned.
- ATP + TRNA(Trp) + L-Tryptophan → AMP + Diphosphate + L-Tryptophanyl-tRNA(Trp) in the cytoplasm. Tryptophanyl-tRNA synthetase (EC 6.1.1.2), no gene assigned.
- L-Asparagine + ATP + TRNA Asn → AMP + L-Asparaginyl-tRNA(Asn) + Diphosphate in the cytoplasm. Asparaginyl-tRNA synthetase (EC 6.1.1.22), no gene assigned.
- ATP + L-Glutamine + TRNA(Gln) → AMP + L-Glutaminyl-tRNA(Gln) + Diphosphate in the cytoplasm. Glutaminyl-tRNA synthetase (EC 6.1.1.18), no gene assigned.
- ATP + Glycine + TRNA(Gly) → AMP + Glycyl-tRNA(Gly) + Diphosphate in the cytoplasm. Glycyl-tRNA synthetase (EC 6.1.1.14), no gene assigned.
- ATP + L-Histidine + TRNA(His) → AMP + L-Histidyl-tRNA(His) + Diphosphate in the cytoplasm. Histidyl-tRNA synthetase (EC 6.1.1.21), no gene assigned.
- ATP + L-Isoleucine + TRNA(Ile) → AMP + L-Isoleucyl-tRNA(Ile) + Diphosphate in the cytoplasm. Isoleucyl-tRNA synthetase (EC 6.1.1.5), no gene assigned.
- ATP + L-Proline + TRNA(Pro) → AMP + Diphosphate + L-Prolyl-tRNA(Pro) in the cytoplasm. Prolyl-tRNA synthetase (EC 6.1.1.15), no gene assigned.
- ATP + L-Serine + TRNA(Ser) → AMP + Diphosphate + L-Seryl-tRNA(Ser) in the cytoplasm. Seryl-tRNA synthetase (EC 6.1.1.11), no gene assigned.
- ATP + TRNA(Tyr) + L-Tyrosine → AMP + Diphosphate + L-Tyrosyl-tRNA(Tyr) in the cytoplasm. Tyrosyl-tRNA synthetase (EC 6.1.1.1), no gene assigned.
- L-Asparagine + ATP + TRNA Asn → AMP + L-Asparaginyl-tRNA(Asn) + H+ + Diphosphate in the cytoplasm. Asparaginyl tRNA synthetase (EC 6.1.1.22), encoded by M896_110030.
- ATP + L-Serine + TRNA(SeCys) → AMP + Diphosphate + L-Seryl-tRNA(Sec) in the cytoplasm. Seryl-tRNA synthetase (selenocystein) (EC 6.1.1.11), no gene assigned.